Path2Models BMID000000141812: Glutathione metabolism
Organism: Arthromitus sp. (strain SFB-mouse-Japan)
7 reactions and 5 genes.
The model assigns no subsystems; reactions are grouped by the KEGG pathway of their KEGG reaction, so a group may be only a fragment of its pathway. Arrows are two-way because the pipeline did not curate directions.

1. 6-phospho-D-gluconate:NADP+ 2-oxidoreductase (decarboxylating) (MNXR2793_i), EC 1.1.1.-, 1.1.1.44
   CO(2) + D-ribulose 5-phosphate(2-) + NADPH <=> 6-phosphonatooxy-D-gluconate + NADP(+)  (intracellular)
   Genes: SFBM_0395

2. D-glucose-6-phosphate:NADP+ 1-oxidoreductase (MNXR2456_i), EC 1.1.1.49
   H(+) + 6-O-phosphono-D-glucono-1,5-lactone + NADPH <=> NADP(+) + beta-D-glucose 6-phosphate(2-)  (intracellular)
   Genes: SFBM_0396

3. S-adenosylmethioninamine:spermidine 3-aminopropyltransferase (MNXR4895_i), EC 2.5.1.16, 2.5.1.22
   H(+) + 5'-S-methyl-5'-thioadenosine + spermine(4+) <=> spermidine(3+) + S-adenosylmethioninaminium  (intracellular)
   Genes: SFBM_0231

4. S-adenosylmethioninamine:putrescine 3-aminopropyltransferase (MNXR4892_i), EC 2.5.1.16
   H(+) + spermidine(3+) + 5'-S-methyl-5'-thioadenosine <=> putrescine + S-adenosylmethioninaminium  (intracellular)
   Genes: SFBM_0231

5. S-adenosylmethioninamine:cadaverine 3-aminopropyltransferase (MNXR60752_i), EC 2.5.1.16
   H(+) + 5'-S-methyl-5'-thioadenosine + aminopropylcadaverine <=> S-adenosylmethioninaminium + cadaverine  (intracellular)
   Genes: SFBM_0231

6. L-cysteinylglycine dipeptidase (MNXR718_i), EC 3.4.11.1, 3.4.11.2, 3.4.11.23, 3.4.13.-, 3.4.13.18, 3.4.13.3
   H2O + L-cysteinylglycine <=> glycine + L-cysteine zwitterion  (intracellular)
   Genes: SFBM_1459 or SFBM_0258

7. R04951 (MNXR15854_i), EC 3.4.11.1, 3.4.11.2, 3.4.11.23, 3.4.13.-
   H2O + R-S-Cysteinylglycine <=> S-alkyl-L-cysteine + glycine  (intracellular)
   Genes: SFBM_1459 or SFBM_0258